L-lysine biosynthesis VI in an organism or community that the file does not name
Subsystem of filtered-Reactions.tbl (DriesClose/Validation-PaRMMoSaHN), a genome-scale metabolic model of an organism or community that the file does not name. It holds 6 reactions and 9 genes.

reaction | equation | compartment | EC | gene rule | PMID
L-Aspartate-4-semialdehyde:NADP+ oxidoreductase (phosphorylating) | Phosphate + NADP + L-Aspartate4-semialdehyde <-> H+ + NADPH + 4-Phospho-L-aspartate | cytosol | 1.2.1.11 | HFBJIN_02905 or HFBJIN_09285 | -
L-Aspartate-4-semialdehyde hydro-lyase (adding pyruvate and cyclizing) | Pyruvate + L-Aspartate4-semialdehyde -> H2O + H+ + (2S,4S)-4-Hydroxy-2,3,4,5-tetrahydrodipicolinate | cytosol | 4.3.3.7, 4.2.1.52 | HFBJIN_09280 or HFBJIN_24345 or HFBJIN_26000 | -
2,3,4,5-Tetrahydrodipicolinate:NAD+ oxidoreductase | H+ + NADH + (2S,4S)-4-Hydroxy-2,3,4,5-tetrahydrodipicolinate -> H2O + NAD + tetrahydrodipicolinate | cytosol | 1.17.1.8, 1.3.1.26 | HFBJIN_09275 | -
2,3,4,5-Tetrahydrodipicolinate:NADP+ oxidoreductase | H+ + NADPH + (2S,4S)-4-Hydroxy-2,3,4,5-tetrahydrodipicolinate -> H2O + NADP + tetrahydrodipicolinate | cytosol | 1.17.1.8, 1.3.1.26 | HFBJIN_09275 | -
LL-2,6-Diaminoheptanedioate 2-epimerase | LL-2,6-Diaminopimelate <-> meso-2,6-Diaminopimelate | cytosol | 5.1.1.7 | HFBJIN_00195 or HFBJIN_08650 | -
meso-2,6-diaminoheptanedioate carboxy-lyase (L-lysine-forming) | H+ + meso-2,6-Diaminopimelate -> CO2 + L-Lysine | cytosol | 4.1.1.20 | HFBJIN_24400 | -